AGORA2 Yersinia enterocolitica subsp palearctica 556 8265: Bile acid metabolism
Organism: Yersinia enterocolitica subsp palearctica 556 8265
3 reactions and 2 genes.

reaction | equation | compartment | EC | gene rule | PMID
GDCABSHepp: Glycodeoxycholate hydrolysis by bile salt hydrolase (EC 3.5.1.24), periplasmatic | Glycodeoxycholic Acid + H2O → deoxycholic acid + Glycine + H+ | periplasm | - | - | -
HC01459OR: rxn03289 | 3alpha,7alpha,12alpha,24-Tetrahydroxy-5beta-cholestanoyl-CoA + NAD+ ⇌ 3alpha,7alpha,12alpha-trihydroxy-24-oxo-5beta-cholestan-26-oyl-CoA(4-) + H+ + NADH | cytosol | - | YEPF_RS02005 or YEPF_RS13035 | -
TDCABSHepp: Taurodeoxycholate hydrolysis by bile salt hydrolase (EC 3.5.1.24), periplasmatic | H2O + Taurodeoxycholic acid → deoxycholic acid + Taurine | periplasm | - | - | -

Genes: YEPF_RS02005, YEPF_RS13035